One subsystem of AGORA2 Enterococcus faecium CRL1879, a genome-scale metabolic model of Enterococcus faecium CRL1879, version 2.01: 12 reactions and 10 genes.

1. N-Acetylglucosamine Kinase, EC 2.7.1.59
   N-acetyl-D-glucosamine + ATP => N-acetyl-D-glucosamine 6-phosphate(2-) + ADP + proton  (cytosol)

2. N-Acetylglucosamine-6-Phosphate Deacetylase, EC 3.5.1.25
   N-acetyl-D-glucosamine 6-phosphate(2-) + Water => Acetate + D-Glucosamine 6-phosphate  (cytosol)
   Genes: I131_03225

3. Glucosamine-6-Phosphate Deaminase, EC 3.5.99.6
   D-Glucosamine 6-phosphate + Water => D-Fructose 6-phosphate + Ammonium  (cytosol)
   Genes: I131_04415

4. Glutamine-Fructose-6-Phosphate Transaminase, EC 2.6.1.16
   D-Fructose 6-phosphate + L-glutamine => D-Glucosamine 6-phosphate + L-glutamate  (cytosol)
   Genes: 1295527.3.1143.peg

5. N-acetylmannosamine 6-phosphate epimerase, EC 5.1.3.9
   N-acetyl-D-mannosamine 6-phosphate(2-) <=> N-acetyl-D-glucosamine 6-phosphate(2-)  (cytosol)
   Genes: I131_01050

6. UDP-N-Acetylglucosamine Diphosphorylase, EC 2.7.7.23
   N-Acetyl-D-glucosamine 1-phosphate + proton + UTP => Diphosphate + UDP-N-acetyl-alpha-D-glucosamine(2-)  (cytosol)
   Genes: 1295527.3.2490_5_4.peg

7. UDP-N-acetylglucosamine 2-epimerase, EC 5.1.3.14
   UDP-N-acetyl-alpha-D-glucosamine(2-) <=> UDP-N-acetyl-D-mannosamine  (cytosol)
   Genes: I131_11040

8. beta-1,4-N-acetylmannosaminyltransferase, EC 2.4.1.187
   UDP-N-acetyl-D-mannosamine + Undecaprenyl diphospho N-acetyl-glucosamine <=> N-Acetyl-beta-D-mannosaminyl-1,4-N-acetyl-D- glucosaminyldiphosphoundecaprenol + proton + UDP  (cytosol)

9. UDP-N-acetyl-D-glucosamine 2-epimerase (Hydrolysis), EC 3.2.1.183, 5.1.3.14, 5.1.3.7
   Water + UDP-N-acetyl-alpha-D-glucosamine(2-) <=> N-acetyl-D-mannosamine + proton + UDP  (cytosol)
   Genes: I131_11040

10. N-Acetyl-D-Mannosamine Kinase, EC 2.7.1.60
   N-acetyl-D-mannosamine + ATP => N-acetyl-D-mannosamine 6-phosphate(2-) + ADP + proton  (cytosol)
   Genes: I131_06165

11. UDP-N-Acetylglucosamine 4-Epimerase, EC 5.1.3.7
   UDP-N-acetyl-alpha-D-glucosamine(2-) <=> UDP-N-acetyl-D-galactosamine(2-)  (cytosol)
   Genes: I131_00220

12. UDP-N-acetylglucosamine 1-carboxyvinyltransferase (EC 2.5.1.7)
   Phosphoenolpyruvate + UDP-N-acetyl-alpha-D-glucosamine(2-) <=> hydrogenphosphate + UDP-N-acetyl-3-O-(1-carboxyvinyl)-D-glucosamine  (cytosol)
   Genes: I131_14615 or I131_06185

Genes: I131_03225, I131_01050, I131_06165, I131_04415, 1295527.3.1143.peg, I131_11040, I131_00220, I131_14615, I131_06185, 1295527.3.2490_5_4.peg

Subsystem: Aminosugar metabolism